Path2Models BMID000000141760: Naphthalene degradation
Organism: Escherichia coli (strain ATCC 8739 / DSM 1576 / Crooks)
2 reactions and 4 genes.
The model assigns no subsystems; reactions are grouped by the KEGG pathway of their KEGG reaction, so a group may be only a fragment of its pathway. Arrows are two-way because the pipeline did not curate directions.

1. 1-hydroxymethylnaphthalene:NAD+ oxidoreductase (MNXR16994_i), EC 1.1.1.1
   H(+) + NADH(2-) + 1-naphthaldehyde <-> (1-naphthyl)methanol + NAD(+)  (intracellular)
   Genes: EcolC_0124 or EcolC_2179 or EcolC_2387 or EcolC_3269

2. (2-naphthyl)methanol:NAD+ oxidoreductase (MNXR12173_i), EC 1.1.1.1, 1.1.1.90
   H(+) + NADH(2-) + 2-naphthaldehyde <-> (2-naphthyl)methanol + NAD(+)  (intracellular)
   Genes: EcolC_0124 or EcolC_2179 or EcolC_2387 or EcolC_3269